One subsystem of Path2Models BMID000000140249, a genome-scale metabolic model of Granulicella mallensis (strain ATCC BAA-1857 / DSM 23137 / MP5ACTX8): 4 reactions and 2 genes.
The model assigns no subsystems; reactions are grouped by the KEGG pathway of their KEGG reaction, so a group may be only a fragment of its pathway. Arrows are two-way because the pipeline did not curate directions.

- 2 Geranylgeranyl diphosphate ⇌ diphosphate(3-) + (1R,2R,3R)-prephytoene diphosphate in the intracellular. Geranylgeranyl-diphosphate:geranylgeranyl-diphosphate geranylgeranyltransferase (EC 2.5.1.32, 2.5.1.99), encoded by AciX8_2610. KEGG R02065.
- diphosphate(3-) + 15-cis-phytoene ⇌ (1R,2R,3R)-prephytoene diphosphate in the intracellular. prephytoene diphosphate:geranylgeranyl-diphosphate geranylgeranyltransferase (EC 2.5.1.32), encoded by AciX8_2610. KEGG R04218.
- diphosphate(3-) + all-trans-phytoene ⇌ (1R,2R,3R)-prephytoene diphosphate in the intracellular. prephytoene diphosphate:geranylgeranyl-diphosphate geranylgeranyltransferase (EC 2.5.1.32, 2.5.1.99), encoded by AciX8_2610. KEGG R07270.
- 2 Farnesyl diphosphate ⇌ diphosphate(3-) + presqualene diphosphate in the intracellular. farnesyl-diphosphate:farnesyl-diphosphate farnesyltransferase (EC 2.5.1.-, 2.5.1.103, 2.5.1.21, 2.5.1.96), encoded by AciX8_0961. KEGG R00702.

Genes: AciX8_2610, AciX8_0961

Subsystem: Carotenoid biosynthesis